Glutamate metabolism in an organism or community that the file does not name
Subsystem of ModelinRefCondition_ahcys (SystemsBioinformatics/cbmpy), a genome-scale metabolic model of an organism or community that the file does not name. It holds 6 reactions.
The model file names no subsystems; reactions are grouped by the subsystem or pathway that their identifiers have in BiGG, VMH, KEGG or MetaCyc, so a group may be only a fragment of its pathway.

1. Glutamate Decarboxylase (GLUDC), EC 4.1.1.15
   H+ + L-Glutamate -> CO2 + 4-Aminobutanoate  (cytosol)

2. glutamate dehydrogenase (NADP) (GLUDy), EC 1.4.1.13, 1.4.1.3, 1.4.1.4
   H2O + NADP+ + L-Glutamate <-> H+ + NADPH + 2-Oxoglutarate + Ammonium  (cytosol)

3. glutamate synthase (NADH2) (GLUSx), EC 1.4.1.14
   H+ + NADH + 2-Oxoglutarate + L-Glutamine -> NAD+ + 2 L-Glutamate  (cytosol)

4. glutamine synthetase (GLNS), EC 6.3.1.2
   ATP + L-Glutamate + Ammonium -> ADP + H+ + Phosphate + L-Glutamine  (cytosol)

5. glutaminase (GLUN), EC 1.4.1.13, 1.4.7.1, 3.5.1.2
   H2O + L-Glutamine -> L-Glutamate + Ammonium  (cytosol)

6. glutamyl-tRNA(Gln) amidotransferase (GLNTRAT), EC 6.3.5.7
   ATP + H2O + L-Glutamine + L-Glutamyl-tRNA(Gln) -> ADP + H+ + Phosphate + L-Glutamate + L-Glutaminyl-tRNA(Gln)  (cytosol)